Methane metabolism in Porphyromonas gingivalis ATCC 33277
Subsystem of 431947.7 (emmamglass/PATHGENN), a genome-scale metabolic model of Porphyromonas gingivalis ATCC 33277. It holds 6 reactions and 6 genes.
The model file names no subsystems; reactions are grouped by the subsystem or pathway that their identifiers have in BiGG, VMH, KEGG or MetaCyc, so a group may be only a fragment of its pathway.
Identifiers like pgi:PG_0425 are KEGG genes, often of other species, which seem to stand in for this genome's matching genes.

1. S-FORMYLGLUTATHIONE-HYDROLASE-RXN (rxn38706_c), EC 3.1.2.12
   S-Formylglutathione + H2O <=> GSH + Formate + H+  (cytosol)
   Genes: pgi:PG_0425

2. Formate dehydrogenase (NADP+) (rxn33750_c), EC 1.17.1.10, 1.2.1.43
   NADP + Formate => NADPH + CO2  (cytosol)
   Genes: psel:GM415_12865

3. (R)-2-phospho-3-sulfolactate phosphohydrolase (rxn04036_c), EC 3.1.3.71
   (2R)-Phosphosulfolactate + H2O => (2R)-3-Sulfolactate + Phosphate  (cytosol)
   Genes: pgn:PGN_0011

4. Fructose-Bisphosphate Aldolase, Putative (rxn31335_c), EC 4.1.2.13
   Glycerone-phosphate + Glyceraldehyde3-phosphate <=> D-fructose-1,6-bisphosphate  (cytosol)
   Genes: pgn:PGN_1695

5. Fructose-1,6-Bisphosphatase, Putative / D-Fructose-1,6-Bisphosphate 1-Phosphohydrolase, Putative / Fbpase, Putative (rxn31218_c), EC 3.1.3.11
   H2O + D-fructose-1,6-bisphosphate <=> Phosphate + D-fructose-6-phosphate  (cytosol)
   Genes: pgn:PGN_0816

6. 5,10-methylenetetrahydromethanopterin:glycine hydroxymethyltransferase (rxn15964_c), EC 2.1.2.-, 2.1.2.1
   H4MPT + L-Serine <=> 5,10-Methylenetetrahydromethanopterin + H2O + Glycine  (cytosol)
   Genes: pgi:PG_0042

Genes: pgi:PG_0425, pgn:PGN_0011, psel:GM415_12865, pgn:PGN_1695, pgn:PGN_0816, pgi:PG_0042